AGORA2 Helicobacter pylori Hp P 13b: N-glycan degradation
Organism: Helicobacter pylori Hp P 13b
3 reactions and 3 genes.
Reactions are grouped by the subsystem they have in other AGORA2 strains.

1. CMP-N-acetylneuraminate:alpha-N-acetylneuraminyl-2,3-beta-D-galactoside alpha-2,8-N-acetylneuraminyltransferase
   CMP-N-acetyl-beta-neuraminate(2-) + alpha-N-acetylneuraminosyl-(2->3)-beta-D-galactosyl-(1->4)-beta-D-glucosylceramide(1-) <-> CMP + GD3 + H+  (cytoplasm)
   Genes: AYS36_RS05690

2. CMP-N-acetylneuraminate:alpha-N-acetylneuraminyl-2,3-beta-D-galactoside alpha-2,8-N-acetylneuraminyltransferase
   alpha-N-Acetylneuraminyl-2,3-beta-D-galactosyl-R + CMP-N-acetyl-beta-neuraminate(2-) <-> alpha-N-Acetylneuraminyl-2,8-alpha-N-acetylneuraminyl-2,3-beta-D- galactosyl-R + CMP + H+  (cytoplasm)
   Genes: AYS36_RS05690

3. UDP-alpha-D-galactose:D-galactosyl-(1->4)-beta-D-glucosyl-R 3-beta-galactosyltransferase
   D-Galactosyl-1,4-beta-D-glucosyl-R + UDP-D-galactose(2-) <-> D-Galactosyl-1,3-beta-D-galactosyl-1,4-beta-D-glucosyl-R + H+ + UDP  (cytoplasm)
   Genes: AYS36_RS05380 or WP_001142254.1

Genes: AYS36_RS05690, AYS36_RS05380, WP_001142254.1